Glutathione metabolism in Cutibacterium acnes HL097PA1
Subsystem of AGORA2 Cutibacterium acnes HL097PA1, a genome-scale metabolic model of Cutibacterium acnes HL097PA1, version 2.01. It holds 5 reactions and 9 genes.

reaction | equation | compartment | EC | gene rule | PMID
AMPTASECG: Alanyl Aminopeptidase (Cys-Gly) | L-cysteinylglycine + Water => L-cysteine + Glycine | cytosol | 3.4.11.1, 3.4.11.2, 3.4.11.23, 3.4.13.-, 3.4.13.18 | (HMPREF9344_RS04615 or HMPREF9344_RS03340) or HMPREF9344_RS03180 or (HMPREF9344_RS10540 or HMPREF9344_RS10535) or (HMPREF9344_RS10535 or HMPREF9344_RS10540) or WP_002523876.1 | -
GLUCYS: Gamma-Glutamylcysteine Synthetase | ATP + L-cysteine + L-glutamate => ADP + gamma-L-Glutamyl-L-cysteine + proton + hydrogenphosphate | cytosol | 6.3.2.2 | - | -
GTHS: Glutathione Synthetase | ATP + gamma-L-Glutamyl-L-cysteine + Glycine => ADP + Reduced glutathione + proton + hydrogenphosphate | cytosol | 6.3.2.3 | - | -
GGTA: Gamma-glutamyltransferase | L-cysteinylglycine + L-glutamate => Reduced glutathione + Water | cytosol | 2.3.2.2 | - | -
TPTHOR: trypanothione:hydroperoxide oxidoreductase | N1,N8-Bis(glutathionyl)spermidine + Hydroperoxide <=> Water + ROH + Trypanothione disulfide | cytosol | - | WP_002522780.1 or WP_002516758.1 or WP_002514430.1 | -